# Quorum sensing - Listeria monocytogenes ATCC 19117 (serotype 4d)
KEGG pathway lmoa02024
Organism: Listeria monocytogenes ATCC 19117 (serotype 4d) (Prokaryotes > Bacteria > Bacilli > Listeria)
The steps and any description are KEGG's general ones. This genome's genes are matched to them by orthology.
Class: Cellular Processes > Cellular community - prokaryotes

Quorum sensing (QS) is a regulatory system that allows bacteria to share information about cell density and adjust gene expression accordingly. All QS bacteria produce and release chemical signal molecules called autoinducers (AIs) that increase in concentration as a function of cell density. The most commonly studied AIs belong to one of the following three categories: acylated homoserine lactones, also referred to as AI-1, used by Gram-negative bacteria; peptide signals, used by Gram-positive bacteria; and AI-2, used by both Gram-negative and Gram-positive bacteria. QS can be divided into at least 4 steps: production of AIs by the bacterial cell; release of AIs, either actively or passively, into the surrounding environment; recognition of AIs by specific receptors; and leading to changes in gene regulation once they exceed a threshold concentration. The processes controlled by QS include virulence, competence, conjugation, antibiotic production, motility, sporulation, and biofilm formation.

[Interactions and regulation (reference wiring, genes placed by orthology)]
agrC activates agrA by phosphorylation.
agrA induces expression of agrA, agrC and agrB.
luxS is linked to R-THMF (relation type not given).
agrB is linked to agrC via GBAP.

[Genes]
luxS (LMOATCC19117_1297): S-ribosylhomocysteinase (autoinducer-2 production protein) [K07173; EC 4.4.1.21]
hfq (LMOATCC19117_1303): host factor-1 protein [K03666]
trpE (LMOATCC19117_1645): anthranilate synthase component I [K01657; EC 4.1.3.27]
trpG (LMOATCC19117_1644): anthranilate synthase, glutamine amidotransferase component [K01658; EC 4.1.3.27]
kdpE (LMOATCC19117_2688): DNA-binding response regulator [K07667]
gadG (LMOATCC19117_2362): glutamate decarboxylase beta [K01580; EC 4.1.1.15]
gadB (LMOATCC19117_2442): glutamate decarboxylase beta [K01580; EC 4.1.1.15]
LMOATCC19117_0045: amino acid permease family protein [K20265]
gadC (LMOATCC19117_2361): glutamate/gamma-aminobutyrate antiporter [K20265]
LMOATCC19117_1209: membrane protein, putative [K09936]
LMOATCC19117_1210: membrane protein, putative [K09936]
agrB (LMOATCC19117_0056): accessory gene regulator protein B [K07813]
agrC (LMOATCC19117_0058): accessory gene regulator protein C [K07706; EC 2.7.13.3]
agrA (LMOATCC19117_0059): accessory gene regulator protein A [K07707]
hly (LMOATCC19117_0210): listeriolysin O [K11031]
oppA (LMOATCC19117_2221): oligopeptide ABC transporter, oligopeptide-binding protein [K15580]
oppB (LMOATCC19117_2220): oligopeptide ABC transporter, permease protein [K15581]
oppC (LMOATCC19117_2219): oligopeptide ABC transporter, permease protein [K15582]
oppD (LMOATCC19117_2218): oligopeptide ABC transporter, ATP-binding protein [K15583]
oppF (LMOATCC19117_2217): oligopeptide ABC transporter, ATP-binding protein [K10823]
LMOATCC19117_0151: oligopeptide ABC transporter, oligopeptide-binding protein [K02035]
LMOATCC19117_0164: bacterial extracellular solute-binding protein, family 5 [K02035]
LMOATCC19117_2578: bacterial extracellular solute-binding protein, family 5 [K02035]
LMOATCC19117_0152: oligopeptide ABC transporter, permease protein [K02033]
LMOATCC19117_0153: oligopeptide ABC transporter, permease protein [K02034]
LMOATCC19117_0285: oligopeptide transport system permease protein [K02034]
lacD (LMOATCC19117_0569): tagatose 1,6-diphosphate aldolase, putative [K01635; EC 4.1.2.40]
oxaA2 (LMOATCC19117_1387): inner membrane protein oxaA2 precursor [K03217]
oxaA1 (LMOATCC19117_2865): membrane protein OxaA 1 precursor [K03217]
comK (LMOATCC19117_2332): competence transcription factor [K02250]
secDF (LMOATCC19117_1536): protein-export membrane protein SecDF [K12257]
secE (LMOATCC19117_0252): preprotein translocase, SecE subunit [K03073]
secG (LMOATCC19117_2460): preprotein translocase, SecG subunit [K03075]
secY (LMOATCC19117_2622): preprotein translocase, SecY subunit [K03076]
yajC (LMOATCC19117_1538): preprotein translocase subunit [K03210]
secA2 (LMOATCC19117_0613): preprotein translocase, SecA subunit [K03070; EC 7.4.2.8]
secA (LMOATCC19117_2520): preprotein translocase, SecA subunit [K03070; EC 7.4.2.8]
ftsY (LMOATCC19117_1819): cell division ABC transporter, substrate-binding protein [K03110]
ffh (LMOATCC19117_1817): signal recognition particle protein [K03106; EC 3.6.5.4]
degU (LMOATCC19117_2525): DNA-binding response regulator [K07692]
plcB (LMOATCC19117_0213): phosphatidylcholine-specific phospholipase C [K01114; EC 3.1.4.3]

[Compounds on the reference map, across all species]
Oxygen; Orthophosphate; Sulfate; Succinate semialdehyde; 4-Aminobutanoate; L-Noradrenaline; L-Adrenaline; L-Fucose; N-Butyryl-L-homoserine lactone; N-(3-Oxooctanoyl)homoserine lactone; N-Heptanoylhomoserine lactone; N-(3-Hydroxy-7-cis-tetradecenoyl)homoserine lactone; 2-Heptyl-3-hydroxy-quinolone; AI-2; 3',5'-Cyclic diGMP; CAI-1; N-Acyl-L-homoserine lactone; cis-11-Methyl-2-dodecenoic acid; 2-Heptyl-4(1H)-quinolone; N-(4-Coumaroyl)-L-homoserine lactone; (4S)-4-Hydroxy-5-phosphooxypentane-2,3-dione; N-(3-Hydroxybutanoyl)-L-homoserine lactone; N-Hexanoyl-L-homoserine lactone; N-(3-Oxohexanoyl)-L-homoserine lactone; N-Octanoyl-L-homoserine lactone; N-3-Hydroxyoctanoyl-L-homoserine lactone; N-3-Oxo-dodecanoyl-L-homoserine lactone; cis-2-Dodecenoic acid; AIP-1; CSP; CSP; Blp; SHP2; SHP3; cCF10; iCF10; cAD1; iAD1; ComX pheromone; PhrA pentapeptide; PhrC pentapeptide; PhrE pentapeptide; PhrF pentapeptide; PhrG pentapeptide; PhrH pentapeptide; PhrK pentapeptide; NprX peptide; PapR peptide; AIP-2; AIP-3; AIP-4; AgrD peptide; AgrD1 peptide; GBAP; R-THMF

[Related pathways]
Flagellar assembly
